Organism: Dysgonomonas gadei ATCC BAA-286
Category: Metabolite Pathway / Metabolic
Propagated by homology from SMP0001778

Description
Phospholipids are membrane components in E. coli. The major phospholipids of E. coli are phosphatidylethanolamine, phosphatidylglycerol, and cardiolipin. All phospholipids contain sn-glycerol-3-phosphate esterified with fatty acids at the sn-1 and sn-2 positions. The reaction starts from a glycerone phosphate (dihydroxyacetone phosphate) produced in glycolysis. The glycerone phosphate is transformed into an sn-glycerol 3-phosphate (glycerol 3 phosphate) by NADPH-driven glycerol-3-phosphate dehydrogenase. sn-Glycerol 3-phosphate is transformed to a 1-acyl-sn-glycerol 3-phosphate (lysophosphatidic acid). This can be achieved by an sn-glycerol-3-phosphate acyltransferase that interacts either with a long-chain acyl-CoA or with an acyl-[acp]. The 1-acyl-sn-glycerol 3-phosphate is transformed into a 1,2-diacyl-sn-glycerol 3-phosphate (phosphatidic acid) through a 1-acylglycerol-3-phosphate O-acyltransferase. This compound is then converted into a CPD-diacylglycerol through a CTP phosphatidate cytididyltransferase. CPD-diacylglycerol can be transformed either into an L-1-phosphatidylserine or an L-1-phosphatidylglycerol-phosphate through a phosphatidylserine synthase or a phosphatidylglycerophosphate synthase, respectively. The L-1-phosphatidylserine transforms into L-1-phosphatidylethanolamine through a phosphatidylserine decarboxylase. On the other hand, L-1-phosphatidylglycerol-phosphate gets transformed into an L-1-phosphatidyl-glycerol through a phosphatidylglycerophosphatase. These 2 products combine to produce a cardiolipin and an ethanolamine. The L-1 phosphatidyl-glycerol can also interact with cardiolipin synthase resulting in a glycerol and a cardiolipin.

Pathway: Phospholipid Biosynthesis CL(10:0/19:1(9Z)/10:0/19:1(9Z)) (SMP0557561)